blankName (saracardoso/Metabolic_Models): Acyl-CoA hydrolysis
Organism: Homo sapiens
62 reactions and 8 genes.

- H2O + propanoyl-CoA -> CoA + H+ + propanoate in the cytosol. MAR00154 (EC 3.1.2.2), encoded by ACOT7 or ACOT2 or ACOT9 or BAAT or ACOT4 or ACOT1 or ACOT6. PMID 11013297, 11013297.
- H2O + lauroyl-CoA -> CoA + H+ + lauric acid in the cytosol. MAR00189 (EC 3.1.2.2), encoded by ACOT7 or ACOT2 or BAAT or ACOT4 or ACOT1 or ACOT6. Closed in the default model.
- H2O + tridecanoyl-CoA -> CoA + H+ + tridecylic acid in the cytosol. MAR00193 (EC 3.1.2.2), encoded by ACOT7 or ACOT2 or BAAT or ACOT4 or ACOT1 or ACOT6. Closed in the default model.
- H2O + myristoyl-CoA -> CoA + H+ + myristic acid in the cytosol. MAR00197 (EC 3.1.2.2), encoded by ACOT7 or ACOT2 or BAAT or ACOT4 or ACOT1 or ACOT6. Closed in the default model.
- (9E)-tetradecenoyl-CoA + H2O -> (9E)-tetradecenoic acid + CoA + H+ in the cytosol. MAR00201 (EC 3.1.2.2), encoded by ACOT7 or ACOT2 or BAAT or ACOT4 or ACOT1 or ACOT6. Closed in the default model.
- (7Z)-tetradecenoyl-CoA + H2O -> (7Z)-tetradecenoic acid + CoA + H+ in the cytosol. MAR00206 (EC 3.1.2.2), encoded by ACOT7 or ACOT2 or BAAT or ACOT4 or ACOT1 or ACOT6. Closed in the default model.
- 5-tetradecenoyl-CoA + H2O -> CoA + H+ + physeteric acid in the cytosol. MAR00210 (EC 3.1.2.2), encoded by ACOT7 or ACOT2 or BAAT or ACOT4 or ACOT1 or ACOT6. Closed in the default model.
- H2O + pentadecanoyl-CoA -> CoA + H+ + pentadecylic acid in the cytosol. MAR00214 (EC 3.1.2.2), encoded by ACOT7 or ACOT2 or BAAT or ACOT4 or ACOT1 or ACOT6. Closed in the default model.
- H2O + palmitoyl-CoA -> CoA + H+ + palmitate in the cytosol. MAR00223 (EC 3.1.2.2), encoded by ACOT7 or ACOT2 or BAAT or ACOT4 or ACOT1 or ACOT6. Closed in the default model.
- H2O + palmitoleoyl-CoA -> CoA + H+ + palmitolate in the cytosol. MAR00230 (EC 3.1.2.2), encoded by ACOT7 or ACOT2 or BAAT or ACOT4 or ACOT1 or ACOT6. Closed in the default model.
- 7-hexadecenoyl-CoA + H2O -> 7-palmitoleic acid + CoA + H+ in the cytosol. MAR00234 (EC 3.1.2.2), encoded by ACOT7 or ACOT2 or BAAT or ACOT4 or ACOT1 or ACOT6. Closed in the default model.
- H2O + heptadecanoyl-CoA -> CoA + H+ + margaric acid in the cytosol. MAR00238 (EC 3.1.2.2), encoded by ACOT7 or ACOT2 or BAAT or ACOT4 or ACOT1 or ACOT6. Closed in the default model.
- (10Z)-heptadecenoyl-CoA + H2O -> (10Z)-heptadecenoic acid + CoA + H+ in the cytosol. MAR00242 (EC 3.1.2.2), encoded by ACOT7 or ACOT2 or BAAT or ACOT4 or ACOT1 or ACOT6. Closed in the default model.
- 9-heptadecenoyl-CoA + H2O -> 9-heptadecylenic acid + CoA + H+ in the cytosol. MAR00246 (EC 3.1.2.2), encoded by ACOT7 or ACOT2 or BAAT or ACOT4 or ACOT1 or ACOT6. Closed in the default model.
- H2O + stearoyl-CoA -> CoA + H+ + stearate in the cytosol. MAR00250 (EC 3.1.2.2), encoded by ACOT7 or ACOT2 or BAAT or ACOT4 or ACOT1 or ACOT6. PMID 10092594, 9153233, 16103133, 16940157, 16103133, 16940157, 10578051, 16103133, 16940157, 16103133, 16940157, 16103133, 16940157, 16940157. Closed in the default model.
- (13Z)-octadecenoyl-CoA + H2O -> (13Z)-octadecenoic acid + CoA + H+ in the cytosol. MAR00256 (EC 3.1.2.2), encoded by ACOT7 or ACOT2 or BAAT or ACOT4 or ACOT1 or ACOT6. Closed in the default model.
- cis-vaccenoyl-CoA + H2O -> cis-vaccenic acid + CoA + H+ in the cytosol. MAR00260 (EC 3.1.2.2), encoded by ACOT7 or ACOT2 or BAAT or ACOT4 or ACOT1 or ACOT6. Closed in the default model.
- H2O + oleoyl-CoA -> CoA + H+ + oleate in the cytosol. MAR00264 (EC 3.1.2.2), encoded by ACOT7 or ACOT2 or BAAT or ACOT4 or ACOT1 or ACOT6. Closed in the default model.
- (9E)-octadecenoyl-CoA + H2O -> CoA + elaidate + H+ in the cytosol. MAR00268 (EC 3.1.2.2), encoded by ACOT7 or ACOT2 or BAAT or ACOT4 or ACOT1 or ACOT6. Closed in the default model.
- (7Z)-octadecenoyl-CoA + H2O -> (7Z)-octadecenoic acid + CoA + H+ in the cytosol. MAR00272 (EC 3.1.2.2), encoded by ACOT7 or ACOT2 or BAAT or ACOT4 or ACOT1 or ACOT6. Closed in the default model.
- (6Z,9Z)-octadecadienoyl-CoA + H2O -> (6Z,9Z)-octadecadienoic acid + CoA + H+ in the cytosol. MAR00276 (EC 3.1.2.2), encoded by ACOT7 or ACOT2 or BAAT or ACOT4 or ACOT1 or ACOT6. Closed in the default model.
- H2O + nonadecanoyl-CoA -> CoA + H+ + nonadecylic acid in the cytosol. MAR00280 (EC 3.1.2.2), encoded by ACOT7 or ACOT2 or BAAT or ACOT4 or ACOT1 or ACOT6. Closed in the default model.
- eicosanoyl-CoA + H2O -> CoA + eicosanoate + H+ in the cytosol. MAR00284 (EC 3.1.2.2), encoded by ACOT7 or ACOT2 or BAAT or ACOT4 or ACOT1 or ACOT6. PMID 10092594, 9153233, 16103133, 16940157, 16103133, 16940157, 10578051, 16103133, 16940157, 16103133, 16940157, 16103133, 16940157, 16940157. Closed in the default model.
- (13Z)-eicosenoyl-CoA + H2O -> (13Z)-eicosenoic acid + CoA + H+ in the cytosol. MAR00290 (EC 3.1.2.2), encoded by ACOT7 or ACOT2 or BAAT or ACOT4 or ACOT1 or ACOT6. Closed in the default model.
- (11Z)-eicosenoyl-CoA + H2O -> cis-gondoic acid + CoA + H+ in the cytosol. MAR00294 (EC 3.1.2.2), encoded by ACOT7 or ACOT2 or BAAT or ACOT4 or ACOT1 or ACOT6. Closed in the default model.
- 9-eicosenoyl-CoA + H2O -> 9-eicosenoic acid + CoA + H+ in the cytosol. MAR00298 (EC 3.1.2.2), encoded by ACOT7 or ACOT2 or BAAT or ACOT4 or ACOT1 or ACOT6. Closed in the default model.
- (8Z,11Z)-eicosadienoyl-CoA + H2O -> 8,11-eicosadienoic acid + CoA + H+ in the cytosol. MAR00302 (EC 3.1.2.2), encoded by ACOT7 or ACOT2 or BAAT or ACOT4 or ACOT1 or ACOT6. Closed in the default model.
- (5Z,8Z,11Z)-eicosatrienoyl-CoA + H2O -> CoA + H+ + mead acid in the cytosol. MAR00306 (EC 3.1.2.2), encoded by ACOT7 or ACOT2 or BAAT or ACOT4 or ACOT1 or ACOT6. Closed in the default model.
- H2O + heneicosanoyl-CoA -> CoA + H+ + henicosanoic acid in the cytosol. MAR00310 (EC 3.1.2.2), encoded by ACOT7 or ACOT2 or BAAT or ACOT4 or ACOT1 or ACOT6. Closed in the default model.
- docosanoyl-CoA + H2O -> behenic acid + CoA + H+ in the cytosol. MAR00314 (EC 3.1.2.2), encoded by ACOT7 or ACOT2 or BAAT or ACOT4 or ACOT1 or ACOT6. PMID 10092594, 9153233, 16103133, 16940157, 16103133, 16940157, 10578051, 16103133, 16940157, 16103133, 16940157, 16103133, 16940157, 16940157. Closed in the default model.
- (13Z)-docosenoyl-CoA + H2O -> cis-erucic acid + CoA + H+ in the cytosol. MAR00320 (EC 3.1.2.2), encoded by ACOT7 or ACOT2 or BAAT or ACOT4 or ACOT1 or ACOT6. Closed in the default model.
- (11Z)-docosenoyl-CoA + H2O -> cis-cetoleic acid + CoA + H+ in the cytosol. MAR00324 (EC 3.1.2.2), encoded by ACOT7 or ACOT2 or BAAT or ACOT4 or ACOT1 or ACOT6. Closed in the default model.
- H2O + tricosanoyl-CoA -> CoA + H+ + tricosanoic acid in the cytosol. MAR00328 (EC 3.1.2.2), encoded by ACOT7 or ACOT2 or BAAT or ACOT4 or ACOT1 or ACOT6. Closed in the default model.
- H2O + tetracosanoyl-CoA -> CoA + H+ + lignocerate in the cytosol. MAR00332 (EC 3.1.2.2), encoded by ACOT7 or ACOT2 or BAAT or ACOT4 or ACOT1 or ACOT6. PMID 10092594, 9153233, 16103133, 16940157, 16103133, 16940157, 10578051, 16103133, 16940157, 16103133, 16940157, 16103133, 16940157, 16940157. Closed in the default model.
- (15Z)-tetracosenoyl-CoA + H2O -> CoA + H+ + nervonic acid in the cytosol. MAR00338 (EC 3.1.2.2), encoded by ACOT7 or ACOT2 or BAAT or ACOT4 or ACOT1 or ACOT6. Closed in the default model.
- H2O + hexacosanoyl-CoA -> cerotic acid + CoA + H+ in the cytosol. MAR00342 (EC 3.1.2.2), encoded by ACOT7 or ACOT2 or BAAT or ACOT4 or ACOT1 or ACOT6. Closed in the default model.
- H2O + hexacosenoyl-CoA -> CoA + H+ + ximenic acid in the cytosol. MAR00346 (EC 3.1.2.2), encoded by ACOT7 or ACOT2 or BAAT or ACOT4 or ACOT1 or ACOT6. Closed in the default model.
- H2O + linolenoyl-CoA -> CoA + H+ + linolenate in the cytosol. MAR00350 (EC 3.1.2.2), encoded by ACOT7 or ACOT2 or BAAT or ACOT4 or ACOT1 or ACOT6. Closed in the default model.
- (6Z,9Z,12Z,15Z)-octadecatetraenoyl-CoA + H2O -> CoA + H+ + stearidonic acid in the cytosol. MAR00354 (EC 3.1.2.2), encoded by ACOT7 or ACOT2 or BAAT or ACOT4 or ACOT1 or ACOT6. Closed in the default model.
- (8Z,11Z,14Z,17Z)-eicosatetraenoyl-CoA + H2O -> CoA + H+ + omega-3-arachidonic acid in the cytosol. MAR00358 (EC 3.1.2.2), encoded by ACOT7 or ACOT2 or BAAT or ACOT4 or ACOT1 or ACOT6. Closed in the default model.
- (5Z,8Z,11Z,14Z,17Z)-eicosapentaenoyl-CoA + H2O -> CoA + EPA + H+ in the cytosol. MAR00362 (EC 3.1.2.2), encoded by ACOT7 or ACOT2 or BAAT or ACOT4 or ACOT1 or ACOT6. Closed in the default model.
- (7Z,10Z,13Z,16Z,19Z)-docosapentaenoyl-CoA + H2O -> CoA + DPA + H+ in the cytosol. MAR00366 (EC 3.1.2.2), encoded by ACOT7 or ACOT2 or BAAT or ACOT4 or ACOT1 or ACOT6. Closed in the default model.
- (9Z,12Z,15Z,18Z,21Z)-tetracosapentaenoyl-CoA + H2O -> (9Z,12Z,15Z,18Z,21Z)-TPA + CoA + H+ in the cytosol. MAR00370 (EC 3.1.2.2), encoded by ACOT7 or ACOT2 or BAAT or ACOT4 or ACOT1 or ACOT6. Closed in the default model.
- (6Z,9Z,12Z,15Z,18Z,21Z)-tetracosahexaenoyl-CoA + H2O -> (6Z,9Z,12Z,15Z,18Z,21Z)-THA + CoA + H+ in the cytosol. MAR00374 (EC 3.1.2.2), encoded by ACOT7 or ACOT2 or BAAT or ACOT4 or ACOT1 or ACOT6. Closed in the default model.
- (4Z,7Z,10Z,13Z,16Z,19Z)-docosahexaenoyl-CoA + H2O -> CoA + DHA + H+ in the cytosol. MAR00378 (EC 3.1.2.2), encoded by ACOT7 or ACOT2 or BAAT or ACOT4 or ACOT1 or ACOT6. Closed in the default model.
- (11Z,14Z,17Z)-eicosatrienoyl-CoA + H2O -> (11Z,14Z,17Z)-eicosatrienoic acid + CoA + H+ in the cytosol. MAR00382 (EC 3.1.2.2), encoded by ACOT7 or ACOT2 or BAAT or ACOT4 or ACOT1 or ACOT6. Closed in the default model.
- 13,16,19-docosatrienoyl-CoA + H2O -> 13,16,19-docosatrienoic acid + CoA + H+ in the cytosol. MAR00386 (EC 3.1.2.2), encoded by ACOT7 or ACOT2 or BAAT or ACOT4 or ACOT1 or ACOT6. Closed in the default model.
- 10,13,16,19-docosatetraenoyl-CoA + H2O -> 10,13,16,19-docosatetraenoic acid + CoA + H+ in the cytosol. MAR00390 (EC 3.1.2.2), encoded by ACOT7 or ACOT2 or BAAT or ACOT4 or ACOT1 or ACOT6. Closed in the default model.
- 12,15,18,21-tetracosatetraenoyl-CoA + H2O -> 12,15,18,21-tetracosatetraenoic acid + CoA + H+ in the cytosol. MAR00394 (EC 3.1.2.2), encoded by ACOT7 or ACOT2 or BAAT or ACOT4 or ACOT1 or ACOT6. Closed in the default model.
- H2O + linoleoyl-CoA -> CoA + H+ + linoleate in the cytosol. MAR00398 (EC 3.1.2.2), encoded by ACOT7 or ACOT2 or BAAT or ACOT4 or ACOT1 or ACOT6. Closed in the default model.
- gamma-linolenoyl-CoA + H2O -> CoA + gamma-linolenate + H+ in the cytosol. MAR00402 (EC 3.1.2.2), encoded by ACOT7 or ACOT2 or BAAT or ACOT4 or ACOT1 or ACOT6. Closed in the default model.
- dihomo-gamma-linolenoyl-CoA + H2O -> CoA + dihomo-gamma-linolenate + H+ in the cytosol. MAR00406 (EC 3.1.2.2), encoded by ACOT7 or ACOT2 or BAAT or ACOT4 or ACOT1 or ACOT6. Closed in the default model.
- arachidonyl-CoA + H2O -> arachidonate + CoA + H+ in the cytosol. MAR00410 (EC 3.1.2.2), encoded by ACOT7 or ACOT2 or BAAT or ACOT4 or ACOT1 or ACOT6. Closed in the default model.
- (7Z,10Z,13Z,16Z)-docosatetraenoyl-CoA + H2O -> adrenic acid + CoA + H+ in the cytosol. MAR00414 (EC 3.1.2.2), encoded by ACOT7 or ACOT2 or BAAT or ACOT4 or ACOT1 or ACOT6. Closed in the default model.
- (9Z,12Z,15Z,18Z)-tetracosatetraenoyl-CoA + H2O -> (9Z,12Z,15Z,18Z)-TTA + CoA + H+ in the cytosol. MAR00418 (EC 3.1.2.2), encoded by ACOT7 or ACOT2 or BAAT or ACOT4 or ACOT1 or ACOT6. Closed in the default model.
- (6Z,9Z,12Z,15Z,18Z)-tetracosapentaenoyl-CoA + H2O -> (6Z,9Z,12Z,15Z,18Z)-TPA + CoA + H+ in the cytosol. MAR00422 (EC 3.1.2.2), encoded by ACOT7 or ACOT2 or BAAT or ACOT4 or ACOT1 or ACOT6. Closed in the default model.
- (4Z,7Z,10Z,13Z,16Z)-docosapentaenoyl-CoA + H2O -> (4Z,7Z,10Z,13Z,16Z)-DPA + CoA + H+ in the cytosol. MAR00426 (EC 3.1.2.2), encoded by ACOT7 or ACOT2 or BAAT or ACOT4 or ACOT1 or ACOT6. Closed in the default model.
- (11Z,14Z)-eicosadienoyl-CoA + H2O -> (11Z,14Z)-eicosadienoic acid + CoA + H+ in the cytosol. MAR00430 (EC 3.1.2.2), encoded by ACOT7 or ACOT2 or BAAT or ACOT4 or ACOT1 or ACOT6. Closed in the default model.
- (13Z,16Z)-docosadienoyl-CoA + H2O -> (13Z,16Z)-docosadienoic acid + CoA + H+ in the cytosol. MAR00434 (EC 3.1.2.2), encoded by ACOT7 or ACOT2 or BAAT or ACOT4 or ACOT1 or ACOT6. Closed in the default model.
- 10,13,16-docosatrienoyl-CoA + H2O -> 10,13,16-docosatriynoic acid + CoA + H+ in the cytosol. MAR00438 (EC 3.1.2.2), encoded by ACOT7 or ACOT2 or BAAT or ACOT4 or ACOT1 or ACOT6. Closed in the default model.
- acetyl-CoA + H2O -> acetate + CoA + H+ in the peroxisome. MAR03475 (EC 3.1.2.27), encoded by ACOT8. PMID 10092594, 16756494.
- formyl-CoA + H2O -> CoA + formate + H+ in the cytosol. MAR03477, no gene assigned. PMID 9166898.